superpathway of gibberellin biosynthesis in an organism or community that the file does not name
Subsystem of Prokaryote_Universal (emmamglass/reconstructor), a genome-scale metabolic model of an organism or community that the file does not name. It holds 7 reactions.
The model file names no subsystems; reactions are grouped by the subsystem or pathway that their identifiers have in BiGG, VMH, KEGG or MetaCyc, so a group may be only a fragment of its pathway.

1. (gibberellin-44),2-oxoglutarate:oxygen oxidoreductase (rxn26509_c), EC 1.14.11.-, 1.14.11.12
   O2 + 2-Oxoglutarate + Gibberellin A12 <-> CO2 + Succinate + Gibberellin A15 open lactone  (cytosol)

2. RXN-6541 (rxn24168_c), EC 1.14.11.-
   O2 + 2-Oxoglutarate + GA25 <-> CO2 + Succinate + GA13  (cytosol)

3. (gibberellin-44),2-oxoglutarate:oxygen oxidoreductase (rxn26510_c), EC 1.14.11.-, 1.14.11.12
   O2 + 2-Oxoglutarate + Gibberellin A15 open lactone <-> H2O + CO2 + Succinate + Gibberellin A24  (cytosol)

4. RXN1F-164 (rxn26511_c), EC 1.14.11.-
   O2 + 2-Oxoglutarate + Gibberellin A24 <-> 2 CO2 + Succinate + H+ + Gibberellin A9  (cytosol)

5. RXN1F-99 (rxn26530_c), EC 1.14.11.-
   O2 + 2-Oxoglutarate + Gibberellin A24 <-> CO2 + Succinate + H+ + GA25  (cytosol)

6. rxn42565_c
   O2 + 2-Oxoglutarate + Gibberellin A5 <-> CO2 + Succinate + GA6  (cytosol)

7. rxn45738_c
   O2 + 2-Oxoglutarate + Gibberellin A5 <-> CO2 + Succinate + Gibberellin  (cytosol)